# beta-Lactam resistance - Lactobacillus sp. IBH004
KEGG pathway lach01501
Organism: Lactobacillus sp. IBH004 (Prokaryotes > Bacteria > Bacilli > Lactobacillus)
Projected from a reference pathway through KEGG orthologs, so not all of it need apply to this organism.
Only part of this genome's gene assignments is listed here.
Class: Human Diseases > Drug resistance: antimicrobial

## Interactions and regulation (reference wiring, genes placed by orthology)
  Key: -> activation, -| inhibition, => induced expression, =| repressed expression, --- binding, -+- dissociation, ..> indirect effect, -/- lost interaction, ... state change.
  beta-Lactam antibiotics -| LDX54_05045 [pbp2A]

## Genes
  LDX54_05045: PBP1A family penicillin-binding protein [K12555; EC 2.4.99.28, 3.4.16.4]
